One subsystem of B_uniformis (behzadk/ParaGEM), a genome-scale metabolic model of an organism or community that the file does not name: 3 reactions and 3 genes.
The model file names no subsystems; reactions are grouped by the subsystem or pathway that their identifiers have in BiGG, VMH, KEGG or MetaCyc, so a group may be only a fragment of its pathway.

1. Mannose 1 phosphate guanylyltransferase, EC 2.7.7.13
   GTP + H+ + D-Mannose 1-phosphate -> GDP-D-mannose + Diphosphate  (cytosol)
   Genes: EDO53628_1 or EDO54236_1

2. L-rhamnose transport via proton symport
   H+ [extracellular space] + L-Rhamnose [extracellular space] -> H+ [cytosol] + L-Rhamnose [cytosol]
   Genes: EDO55943_1

3. D sorbitol dehydrogenase  D fructose producing, EC 1.1.1.15
   Nicotinamide adenine dinucleotide + D-Sorbitol -> D-Fructose + H+ + Nicotinamide adenine dinucleotide - reduced  (cytosol)

Genes: EDO53628_1, EDO54236_1, EDO55943_1

Subsystem: Fructose and mannose metabolism